L-lysine degradation V in an organism or community that the file does not name
Subsystem of GCA_010669225.1 (dienerlab/2026_strain_course), a genome-scale metabolic model of an organism or community that the file does not name. It holds 5 reactions and 1 gene.

reaction | equation | compartment | EC | gene rule | PMID
rxn00417_c0: glutamine racemase | L-Glutamine ⇌ D-Glutamine | cytosol | 5.1.1.10, 5.1.1.1 | CP048627_1_2239 | -
rxn00425_c0: serine racemase | L-Serine ⇌ D-Serine | cytosol | 5.1.1.10, 5.1.1.1 | CP048627_1_2239 | -
rxn00472_c0: ornithine racemase | Ornithine ⇌ D-Ornithine | cytosol | 5.1.1.10, 5.1.1.1 | CP048627_1_2239 | -
rxn00652_c0: 2-Amino-3-mercaptopropionic acid racemase | L-Cysteine ⇌ D-Cysteine | cytosol | 5.1.1.10, 5.1.1.1 | CP048627_1_2239 | -
rxn05955_c0: amino-acid racemase | L-Amino acid ⇌ D-Amino acid | cytosol | 5.1.1.10, 5.1.1.1 | CP048627_1_2239 | -